Citrate cycle (TCA cycle) in Shewanella frigidimarina NCIMB 400
Subsystem of KBase model GCF_000014705.1, a genome-scale metabolic model of Shewanella frigidimarina NCIMB 400. It holds 12 reactions and 12 genes.
The model file names no subsystems; reactions are grouped by the subsystem or pathway that their identifiers have in BiGG, VMH, KEGG or MetaCyc, so a group may be only a fragment of its pathway.

- NAD + L-Malate <=> NADH + Oxaloacetate + H+ in the cytosol. (S)-malate:NAD+ oxidoreductase (EC 1.1.1.299, 1.1.1.37), encoded by mdh.
- H2O + Acetyl-CoA + Oxaloacetate => CoA + H+ + Citrate in the cytosol. acetyl-CoA:oxaloacetate C-acetyltransferase (thioester-hydrolysing) (EC 2.3.3.1, 2.3.3.16, 2.3.3.3), encoded by SFRI_RS12075.
- Citrate <=> H2O + cis-Aconitate in the cytosol. citrate hydro-lyase (cis-aconitate-forming) (EC 4.2.1.3, 4.2.1.4), encoded by acnB or (acnB and acnA).
- Isocitrate <=> H2O + cis-Aconitate in the cytosol. isocitrate hydro-lyase (cis-aconitate-forming) (EC 4.2.1.3), encoded by acnB or (acnB and acnA).
- ATP + CoA + Succinate <=> ADP + Phosphate + Succinyl-CoA in the cytosol. Succinate:CoA ligase (ADP-forming) (EC 6.2.1.5), encoded by sucD and sucC.
- Succinyl-CoA + Dihydrolipoamide <=> CoA + S-Succinyldihydrolipoamide in the cytosol. succinyl-CoA:enzyme N6-(dihydrolipoyl)lysine S-succinyltransferase (EC 2.3.1.61), encoded by odhB.
- Lipoamide + 3-Carboxy-1-hydroxypropyl-ThPP <=> TPP + S-Succinyldihydrolipoamide in the cytosol. 3-Carboxy-1-hydroxypropyl-ThPP:lipoamde (EC 1.2.4.2), encoded by sucA.
- 2-Oxoglutarate + TPP + H+ => CO2 + 3-Carboxy-1-hydroxypropyl-ThPP in the cytosol. 2-Oxoglutarate:Thiamin diphosphate 2-oxidoreductase(decarboxylating (EC 1.2.4.2), encoded by sucA.
- NAD + Isocitrate => NADH + CO2 + 2-Oxoglutarate in the cytosol. Isocitrate:NAD+ oxidoreductase (decarboxylating) (EC 1.1.1.286, 1.1.1.41), encoded by SFRI_RS14380.
- L-Malate <=> H2O + Fumarate in the cytosol. (S)-malate hydro-lyase (fumarate-forming) (EC 4.2.1.2), encoded by SFRI_RS11095 or SFRI_RS01215.
- NADP + Isocitrate <=> NADPH + H+ + Oxalosuccinate in the cytosol. Isocitrate:NADP+ oxidoreductase (decarboxylating) (EC 1.1.1.42), encoded by SFRI_RS11635.
- H+ + Oxalosuccinate => CO2 + 2-Oxoglutarate in the cytosol. oxalosuccinate carboxy-lyase (2-oxoglutarate-forming) (EC 1.1.1.42, 4.1.1.-), encoded by SFRI_RS11635.